# Cardiolipin Biosynthesis CL(20:5(5Z,8Z,11Z,14Z,17Z)/20:2(11Z,14Z)/16:0/14:0) (SMP0330156)

Organism: Mus musculus
Category: Metabolite Pathway / Metabolic

## Summary
Cardiolipin (CL) is an important component of the inner mitochondrial membrane where it constitutes about 20% of the total lipid composition. It is essential for the optimal function of numerous enzymes that are involved in mitochondrial energy metabolism (Wikipedia). Cardiolipin biosynthesis occurs mainly in the mitochondria, but there also exists an alternative synthesis route for CDP-diacylglycerol that takes place in the endoplasmic reticulum. This second route may supplement this pathway. All membrane-localized enzymes are coloured dark green in the image. First, dihydroxyacetone phosphate (or glycerone phosphate) from glycolysis is used by the cytosolic enzyme glycerol-3-phosphate dehydrogenase [NAD(+)] to synthesize sn-glycerol 3-phosphate. Second, the mitochondrial outer membrane enzyme glycerol-3-phosphate acyltransferase esterifies an acyl-group to the sn-1 position of sn-glycerol 3-phosphate to form 1-acyl-sn-glycerol 3-phosphate (lysophosphatidic acid or LPA). Third, the enzyme 1-acyl-sn-glycerol-3-phosphate acyltransferase converts LPA into phosphatidic acid (PA or 1,2-diacyl-sn-glycerol 3-phosphate) by esterifying an acyl-group to the sn-2 position of the glycerol backbone. PA is then transferred to the inner mitochondrial membrane to continue cardiolipin synthesis. Fourth, magnesium-dependent phosphatidate cytidylyltransferase catalyzes the conversion of PA into CDP-diacylglycerol. Fifth, CDP-diacylglycerol--glycerol-3-phosphate 3-phosphatidyltransferase synthesizes phosphatidylglycerophosphate (PGP). Sixth, phosphatidylglycerophosphatase and protein-tyrosine phosphatase dephosphorylates PGP to form phosphatidylglycerol (PG). Last, cardiolipin synthase catalyzes the synthesis of cardiolipin by transferring a phosphatidyl group from a second CDP-diacylglycerol to PG. It requires a divalent metal cation cofactor.

## References
PMID 3027100, PMID 3755721, PMID 3015943, PMID 1721057, PMID 16682971, PMID 16141072